Cardiolipin Biosynthesis CL(12:0/15:0/a-15:0/i-20:0) (SMP0190470)

Organism: Homo sapiens
Category: Metabolite Pathway / Metabolic

Summary:
Cardiolipin (CL) is an important component of the inner mitochondrial membrane where it constitutes about 20% of the total lipid composition. It is essential for the optimal function of numerous enzymes that are involved in mitochondrial energy metabolism (Wikipedia). Cardiolipin biosynthesis occurs mainly in the mitochondria, but there also exists an alternative synthesis route for CDP-diacylglycerol that takes place in the endoplasmic reticulum. This second route may supplement this pathway. All membrane-localized enzymes are coloured dark green in the image. First, dihydroxyacetone phosphate (or glycerone phosphate) from glycolysis is used by the cytosolic enzyme glycerol-3-phosphate dehydrogenase [NAD(+)] to synthesize sn-glycerol 3-phosphate. Second, the mitochondrial outer membrane enzyme glycerol-3-phosphate acyltransferase esterifies an acyl-group to the sn-1 position of sn-glycerol 3-phosphate to form 1-acyl-sn-glycerol 3-phosphate (lysophosphatidic acid or LPA). Third, the enzyme 1-acyl-sn-glycerol-3-phosphate acyltransferase converts LPA into phosphatidic acid (PA or 1,2-diacyl-sn-glycerol 3-phosphate) by esterifying an acyl-group to the sn-2 position of the glycerol backbone. PA is then transferred to the inner mitochondrial membrane to continue cardiolipin synthesis. Fourth, magnesium-dependent phosphatidate cytidylyltransferase catalyzes the conversion of PA into CDP-diacylglycerol. Fifth, CDP-diacylglycerol--glycerol-3-phosphate 3-phosphatidyltransferase synthesizes phosphatidylglycerophosphate (PGP). Sixth, phosphatidylglycerophosphatase and protein-tyrosine phosphatase dephosphorylates PGP to form phosphatidylglycerol (PG). Last, cardiolipin synthase catalyzes the synthesis of cardiolipin by transferring a phosphatidyl group from a second CDP-diacylglycerol to PG. It requires a divalent metal cation cofactor.

Proteins:
Glycerol-3-phosphate dehydrogenase [NAD(+)], cytoplasmic (GPD1, P21695); 1-Acyl-sn-glycerol-3-phosphate acyltransferase epsilon (AGPAT5, Q9NUQ2); Phosphatidate cytidylyltransferase 2 (CDS2, O95674); CDP-diacylglycerol--glycerol-3-phosphate 3-phosphatidyltransferase, mitochondrial (PGS1, Q32NB8); Phosphatidylglycerophosphatase and protein-tyrosine phosphatase 1 (PTPMT1, Q8WUK0); Cardiolipin synthase (CRLS1, Q9UJA2); Glycerol-3-phosphate acyltransferase

Genes in the diagram:
GPAM

Metabolites:
CDP-DG(12:0/15:0); CDP-DG(a-15:0/i-20:0); Coenzyme A; Cytidine monophosphate; Cytidine triphosphate; Dihydroxyacetone phosphate; Glycerol 3-phosphate; Hydrogen Ion; Lauroyl-CoA; LysoPA(12:0/0:0); NAD; NADH; PA(12:0/15:0); Pentadecanoyl-CoA; PG(16:0/16:0); PGP(12:0/15:0); Phosphate; Pyrophosphate; Water

Reactions among these elements:
1. Dihydroxyacetone phosphate + NADH => Glycerol 3-phosphate + NAD; enzyme: Glycerol-3-phosphate dehydrogenase [NAD(+)], cytoplasmic (GPD1)
2. Lauroyl-CoA + Glycerol 3-phosphate => Coenzyme A + LysoPA(12:0/0:0); enzyme: Glycerol-3-phosphate acyltransferase (GPAM), glycerol-3-phosphate acyltransferase

References:
PMID 16678169, PMID 21173190, PMID 22409430, PMID 16460752, PMID 24549054, PMID 7772607, PMID 14702039, PMID 17974005